Pathway: Acarbose and validamycin biosynthesis - Neisseria meningitidis M01-240149 (serogroup B)
KEGG pathway nmm00525
Organism: Neisseria meningitidis M01-240149 (serogroup B) (Prokaryotes > Bacteria > Betaproteobacteria > Neisseria)
Projected from a reference pathway through KEGG orthologs, so not all of it need apply to this organism.
Class: Metabolism > Biosynthesis of other secondary metabolites

[Reactions]
D-Glucose 1-phosphate => dTDP-glucose. dTTP + D-Glucose 1-phosphate <=> Diphosphate + dTDP-glucose (R02328, EC 2.7.7.24). Catalysed by glucose-1-phosphate thymidylyltransferase: rfbA (NMBM01240149_0079), rfbA2 (NMBM01240149_0061).
dTDP-glucose => dTDP-4-oxo-6-deoxy-D-glucose. dTDP-glucose <=> dTDP-4-oxo-6-deoxy-D-glucose + H2O (R06513, EC 4.2.1.46). Catalysed by dTDP-glucose 4,6-dehydratase: rfbB (NMBM01240149_0078), rfbB2 (NMBM01240149_0062).
